Ubiquinone Biosynthesis in Saccharomyces cerevisiae S288C
Subsystem of L.1528 (cdanielmachado/yeast_36_strains), a genome-scale metabolic model of Saccharomyces cerevisiae S288C. It holds 5 reactions.
The model file names no subsystems; reactions are grouped by the subsystem or pathway that their identifiers have in BiGG, VMH, KEGG or MetaCyc, so a group may be only a fragment of its pathway.

- 3-(4-Hydroxyphenyl)pyruvate + H+ + NADH -> 3 4 Hydroxyphenyl lactate + NAD+ in the mitochondria. 3  4 hydroxyphenyl  lactate formation (EC 1.1.1.222, 1.1.1.237), no gene assigned.
- 3 4 Hydroxyphenyl lactate -> Trans 4 Hydroxycinnamate + H2O in the mitochondria. 4 hydroxycinnamate formation (EC 4.2.1.-), no gene assigned.
- Trans 4 Hydroxycinnamate + ATP + CoA -> AMP + P coumaroyl CoA + Diphosphate in the mitochondria. P coumaroyl CoA formation (EC 6.2.1.12), no gene assigned.
- CoA + P coumaroyl CoA + H2O + NAD+ -> 4 hydroxybenoyl CoA + Acetyl-CoA + H+ + NADH in the mitochondria. 4 hydroxybenzoyl CoA formation, no gene assigned.
- 4 hydroxybenoyl CoA + H2O -> 4-Hydroxybenzoate + CoA + H+ in the mitochondria. 4 hydroxybenzoate formation (EC 3.1.2.23), no gene assigned.